Path2Models BMID000000142607: Biosynthesis of ansamycins
Organism: Bifidobacterium breve (strain NCIMB 8807 / UCC2003)
1 reaction and 1 gene.
The model assigns no subsystems; reactions are grouped by the KEGG pathway of their KEGG reaction, so a group may be only a fragment of its pathway. Arrows are two-way because the pipeline did not curate directions.

1. sedoheptulose-7-phosphate:D-glyceraldehyde-3-phosphate glycolaldehydetransferase (MNXR60191_i), EC 2.2.1.-, 2.2.1.1
   sedoheptulose 7-phosphate(2-) + 1-deoxy-1-imino-D-erythrose 4-phosphate <-> 3-amino-3-deoxy-D-fructose 6-phosphate + D-ribose 5-phosphate  (intracellular)
   Genes: Bbr_1003